1496.5989.PATRIC.KEGGprot.bhi (csbl/cdifficile_diet_interactions): genome-scale metabolic model of an organism or community that the file does not name
File 1496.5989.PATRIC.KEGGprot.bhi.sbml in the GitHub repository csbl/cdifficile_diet_interactions.

The model has 1107 reactions, 1218 metabolites and 1204 genes. Metabolites by compartment: cytosol 1171, extracellular 47.
The model file names no subsystems; reactions are grouped by the subsystem or pathway that their identifiers have in BiGG, VMH, KEGG or MetaCyc, so a group may be only a fragment of its pathway.

Subsystems (reactions, genes):
- Reactions with no subsystem: 100, 178
- Purine metabolism: 73, 83
- Pyrimidine metabolism: 59, 56
- Exchange and demand reactions: 48, 0
- Transport: 40, 0
- Porphyrin and chlorophyll metabolism: 39, 46
- Glycolysis / Gluconeogenesis: 28, 63
- Cysteine and methionine metabolism: 26, 41
- Arginine and proline metabolism: 24, 47
- Fatty acid biosynthesis: 22, 16
- Glycine, serine and threonine metabolism: 21, 31
- Alanine, aspartate and glutamate metabolism: 20, 39
- Fructose and mannose metabolism: 19, 74
- Amino sugar and nucleotide sugar metabolism: 17, 25
- Ubiquinone and other terpenoid-quinone biosynthesis: 16, 29
- Pentose phosphate pathway: 16, 32
- Starch and sucrose metabolism: 16, 33
- Nicotinate and nicotinamide metabolism: 15, 16
- One carbon pool by folate: 15, 9
- Terpenoid backbone biosynthesis: 15, 14
- Methane metabolism: 15, 29
- Phenylalanine, tyrosine and tryptophan biosynthesis: 15, 23
- Glycerophospholipid metabolism: 14, 21
- Galactose metabolism: 14, 42
- Histidine metabolism: 14, 21
- Phenylalanine metabolism: 13, 33
- Pantothenate and CoA biosynthesis: 13, 13
- Valine, leucine and isoleucine biosynthesis: 13, 7
- Lysine biosynthesis: 12, 34
- Folate biosynthesis: 12, 17
- Biosynthesis of unsaturated fatty acids: 11, 6
- Riboflavin metabolism: 10, 14
- Vitamin B6 metabolism: 10, 6
- Tryptophan metabolism: 10, 12
- Glyoxylate and dicarboxylate metabolism: 9, 19
- Pyruvate metabolism: 9, 27
- Thiamine metabolism: 9, 16
- Propanoate metabolism: 8, 13
- Fatty Acid Degradation: 8, 17
- Peptidoglycan biosynthesis: 8, 10
- Selenocompound metabolism: 8, 26
- Glutathione metabolism: 8, 8
- Pentose and glucuronate interconversions: 8, 16
- Drug metabolism - other enzymes: 8, 14
- Chloroalkane and chloroalkene degradation: 7, 9
- Glycerolipid metabolism: 7, 13
- Nitrogen metabolism: 7, 18
- Butanoate metabolism: 7, 16
- Chlorocyclohexane and chlorobenzene degradation: 7, 4
- Toluene degradation: 7, 4
- Streptomycin biosynthesis: 6, 16
- Glucosinolate biosynthesis: 6, 1
- Valine, leucine and isoleucine degradation: 6, 3
- Tyrosine metabolism: 5, 7
- Aminobenzoate degradation: 5, 9
- Cyanoamino acid metabolism: 5, 5
- Ascorbate and aldarate metabolism: 5, 14
- Citrate cycle (TCA cycle): 5, 5
- Sulfur metabolism: 5, 6
- Lysine degradation: 4, 4
- Benzoate degradation: 4, 9
- Monoterpenoid biosynthesis: 4, 1
- D-Glutamine and D-glutamate metabolism: 4, 5
- Lipopolysaccharide biosynthesis: 4, 4
- beta-Alanine metabolism: 4, 4
- D-Arginine and D-ornithine metabolism: 4, 4
- Phenylpropanoid biosynthesis: 4, 4
- Drug metabolism - cytochrome P450: 3, 2
- Synthesis and degradation of ketone bodies: 3, 2
- Styrene degradation: 3, 6
- Taurine and hypotaurine metabolism: 3, 5
- Limonene and pinene degradation: 3, 4
- Biotin metabolism: 3, 4
- fatty acid beta-oxidation II (peroxisome): 3, 6
- D-Alanine metabolism: 3, 5
- Sphingolipid metabolism: 3, 3
- Lipoic acid metabolism: 3, 4
- Fluorobenzoate degradation: 3, 3
- Naphthalene degradation: 2, 5
- Carbon fixation in photosynthetic organisms: 2, 8
- Phosphonate and phosphinate metabolism: 2, 2
- dTDP-3-acetamido-alpha-D-fucose biosynthesis: 2, 2
- molybdenum cofactor biosynthesis: 2, 8
- Inositol phosphate metabolism: 2, 3
- Arachidonic acid metabolism: 2, 1
- Caprolactam degradation: 2, 4
- Butirosin and neomycin biosynthesis: 2, 3
- Fatty acid elongation: 2, 5
- Carbon fixation pathways in prokaryotes: 2, 2
- cyanate degradation: 1, 2
- pyruvate fermentation to acetate and lactate I: 1, 5
- Metabolism of xenobiotics by cytochrome P450: 1, 2
- Retinol metabolism: 1, 2
- vancomycin resistance I: 1, 1
- Biosynthesis of vancomycin group antibiotics: 1, 2
- Biosynthesis of ansamycins: 1, 6
- Xylene degradation: 1, 1
- N-Glycan biosynthesis: 1, 2
- S-methyl-5'-thioadenosine degradation III: 1, 5
- glycerol degradation V: 1, 3
- trehalose degradation I (low osmolarity): 1, 5
- Geraniol degradation: 1, 1
- Steroid hormone biosynthesis: 1, 1
- superpathway of cytosolic glycolysis (plants), pyruvate dehydrogenase and TCA cycle: 1, 2
- Biosynthesis of 12-, 14- and 16-membered macrolides: 1, 1
- acetyl-CoA fermentation to butanoate II: 1, 1
- superpathway of (Kdo)2-lipid A biosynthesis: 1, 3
- citrate lyase activation: 1, 1
- enterobacterial common antigen biosynthesis: 1, 1
- lactose degradation II: 1, 1
- C5-Branched dibasic acid metabolism: 1, 1
- nylon-6 oligomer degradation: 1, 1
- Tropane, piperidine and pyridine alkaloid biosynthesis: 1, 2
- Glycosphingolipid biosynthesis - ganglio series: 1, 1
- Biosynthesis of siderophore group nonribosomal peptides: 1, 1
- Ether lipid metabolism: 1, 1
- Carotenoid biosynthesis: 1, 1
- Steroid degradation: 1, 1
- Aminoacyl-tRNA biosynthesis: 1, 1
- assimilatory sulfate reduction II: 1, 0
- L-lysine biosynthesis I: 1, 0
- L-methionine biosynthesis IV (archaea): 1, 0
- L-histidine degradation I: 1, 0
- poly(ribitol phosphate) wall teichoic acid biosynthesis I (B. subtilis): 1, 0
- rubber biosynthesis: 1, 0
- mevalonate pathway II (archaea): 1, 0
- nitrate reduction I (denitrification): 1, 0
- ATP biosynthesis: 1, 0
- 4-aminophenol degradation: 1, 0
- iron reduction and absorption: 1, 0
- 1,3-propanediol biosynthesis (engineered): 1, 0

Biomass reaction Biomass Reaction: 0.4 Protein biosynthesis + 0.15 RNA transcription + 0.05 DNA replication + 0.05 Lipid + 0.2 Cell Wall polymer + 0.2 Cofactor Pool + 20 H2O + 20 ATP => Biomass + 20 ADP + 20 Phosphate